A KEGG organism pathway
Organism: Rhodococcus sp. AH-ZY2 (Prokaryotes > Bacteria > Actinomycetota > Rhodococcus)
Derived from the reference map by orthology, which does not show that the pathway is active here.

Reaction sequence 1:
(1) L-Aspartate => 4-Phospho-L-aspartate. ATP + L-Aspartate <=> ADP + 4-Phospho-L-aspartate (R00480, EC 2.7.2.4). Catalysed by aspartate kinase: QNA09_26495.
(2) 4-Phospho-L-aspartate => L-Aspartate 4-semialdehyde. L-Aspartate 4-semialdehyde + Orthophosphate + NADP+ <=> 4-Phospho-L-aspartate + NADPH + H+ (R02291, EC 1.2.1.11). Catalysed by aspartate-semialdehyde dehydrogenase: QNA09_26500.
(3) L-Aspartate 4-semialdehyde <=> L-Homoserine. L-Homoserine + NAD+ <=> L-Aspartate 4-semialdehyde + NADH + H+ (R01773, EC 1.1.1.3). Catalysed by homoserine dehydrogenase: QNA09_07640. Alternatively: L-Homoserine + NADP+ <=> L-Aspartate 4-semialdehyde + NADPH + H+ (R01775, EC 1.1.1.3). Catalysed by homoserine dehydrogenase: QNA09_07640.
(4) L-Homoserine => O-Phospho-L-homoserine. ATP + L-Homoserine <=> ADP + O-Phospho-L-homoserine (R01771, EC 2.7.1.39). Catalysed by homoserine kinase: thrB (QNA09_07650).
(5) O-Phospho-L-homoserine => L-Threonine. O-Phospho-L-homoserine + H2O <=> L-Threonine + Orthophosphate (R01466, EC 4.2.3.1). Catalysed by threonine synthase: thrC (QNA09_07645).

Reaction sequence 2:
(1) L-Aspartate => 4-Phospho-L-aspartate. Reaction R00480 (QNA09_26495), as in step 1 of reaction sequence 1.
(2) 4-Phospho-L-aspartate => L-Aspartate 4-semialdehyde. Reaction R02291 (QNA09_26500), as in step 2 of reaction sequence 1.
(3) L-Aspartate 4-semialdehyde => L-2,4-Diaminobutanoate. L-Glutamate + L-Aspartate 4-semialdehyde <=> 2-Oxoglutarate + L-2,4-Diaminobutanoate (R06977, EC 2.6.1.76). Catalysed by diaminobutyrate-2-oxoglutarate transaminase: ectB (QNA09_08675).
(4) L-2,4-Diaminobutanoate => N(gamma)-Acetyldiaminobutyrate. L-2,4-Diaminobutanoate + Acetyl-CoA <=> N(gamma)-Acetyldiaminobutyrate + CoA (R06978, EC 2.3.1.178). Catalysed by L-2,4-diaminobutyric acid acetyltransferase: ectA (QNA09_08680).
(5) N(gamma)-Acetyldiaminobutyrate => Ectoine. N(gamma)-Acetyldiaminobutyrate <=> H2O + Ectoine (R06979, EC 4.2.1.108). Catalysed by L-ectoine synthase: QNA09_08670.

Reaction sequence 3:
(1) 3-Phospho-D-glycerate <=> 3-Phosphonooxypyruvate. 3-Phospho-D-glycerate + NAD+ <=> 3-Phosphonooxypyruvate + NADH + H+ (R01513, EC 1.1.1.95). Catalysed by D-3-phosphoglycerate dehydrogenase / 2-oxoglutarate reductase: serA (QNA09_13990).
(2) 3-Phosphonooxypyruvate <=> O-Phospho-L-serine. O-Phospho-L-serine + 2-Oxoglutarate <=> 3-Phosphonooxypyruvate + L-Glutamate (R04173, EC 2.6.1.52). Catalysed by phosphoserine aminotransferase: serC (QNA09_03935).
(3) O-Phospho-L-serine => L-Serine. O-Phospho-L-serine + H2O <=> L-Serine + Orthophosphate (R00582, EC 3.1.3.3). Catalysed by phosphoserine phosphatase: serB (QNA09_14210).

Reaction sequence 4:
(1) Glycine + Lipoylprotein <=> [Protein]-S8-aminomethyldihydrolipoyllysine + CO2 (R03425, EC 1.4.4.2). Catalysed by glycine cleavage system P protein (glycine dehydrogenase): gcvP (QNA09_11690).
(2) [Protein]-S8-aminomethyldihydrolipoyllysine + Tetrahydrofolate <=> Dihydrolipoylprotein + 5,10-Methylenetetrahydrofolate + Ammonia (R04125, EC 2.1.2.10). Catalysed by glycine cleavage system T protein (aminomethyltransferase): gcvT (QNA09_13315).
(3) Dihydrolipoylprotein => Lipoylprotein. Dihydrolipoylprotein + NAD+ <=> Lipoylprotein + NADH + H+ (R03815, EC 1.8.1.4). Catalysed by dihydrolipoyl dehydrogenase: lpdA (QNA09_17485), lpdA (QNA09_19490).
(4) From the substrate of step 2: Glycine + Tetrahydrofolate => Ammonia + 5,10-Methylenetetrahydrofolate. Glycine + Tetrahydrofolate + NAD+ <=> 5,10-Methylenetetrahydrofolate + Ammonia + CO2 + NADH + H+ (R01221, EC 1.4.1.27). Catalysed by glycine cleavage system P protein (glycine dehydrogenase): gcvP; dihydrolipoyl dehydrogenase: lpdA; glycine cleavage system T protein (aminomethyltransferase): gcvT; glycine cleavage system H protein: gcvH (QNA09_11715).

Reaction sequence 5:
(1) L-Serine + L-Homocysteine => L-Cystathionine. L-Serine + L-Homocysteine <=> L-Cystathionine + H2O (R01290, EC 4.2.1.22). Catalysed by cystathionine beta-synthase: QNA09_05310.
(2) L-Cystathionine <=> L-Cysteine. L-Cystathionine + H2O <=> L-Cysteine + Ammonia + 2-Oxobutanoate (R01001, EC 4.4.1.1). Catalysed by cystathionine gamma-lyase: QNA09_13900.

Reaction sequence 6 (genes listed for only part of it):
(1) Betaine => N,N-Dimethylglycine. Reaction R13016. No gene is listed for this step.
(2) N,N-Dimethylglycine => Sarcosine. Reaction R01564 or R01565 or R13028. No gene is listed for this step.
(3) Sarcosine => Glycine. Sarcosine + H2O + Oxygen <=> Glycine + Formaldehyde + Hydrogen peroxide (R00610, EC 1.5.3.1). Catalysed by sarcosine oxidase: QNA09_22740.
(4) Glycine <=> L-Serine. 5,10-Methylenetetrahydrofolate + Glycine + H2O <=> Tetrahydrofolate + L-Serine (R00945, EC 2.1.2.1). Catalysed by glycine hydroxymethyltransferase: glyA (QNA09_05375).
(5) L-Serine => Pyruvate. L-Serine <=> Pyruvate + Ammonia (R00220, EC 4.3.1.19). Catalysed by threonine dehydratase: ilvA (QNA09_12910).

Further reactions:
- Ectoine => 5-Hydroxyectoine. Ectoine + 2-Oxoglutarate + Oxygen <=> 5-Hydroxyectoine + Succinate + CO2 (R08050, EC 1.14.11.55). Catalysed by ectoine hydroxylase: thpD (QNA09_03735).
- Aminoacetone => Methylglyoxal. Aminoacetone + H2O + Oxygen <=> Methylglyoxal + Ammonia + Hydrogen peroxide (R02529, EC 1.4.3.21). Catalysed by primary-amine oxidase: QNA09_26235.
- L-Threonine => 2-Oxobutanoate. L-Threonine <=> 2-Oxobutanoate + Ammonia (R00996, EC 4.3.1.19). Catalysed by threonine dehydratase: ilvA.
- L-Serine => L-Cysteine. L-Serine + Hydrogen sulfide <=> L-Cysteine + H2O (R00891, EC 4.2.1.22). Catalysed by cystathionine beta-synthase: QNA09_05310.
- L-Serine => Phosphatidylserine. CDP-diacylglycerol + L-Serine <=> CMP + Phosphatidylserine (R01800, EC 2.7.8.8). Catalysed by CDP-diacylglycerol---serine O-phosphatidyltransferase: QNA09_17600.
- L-Serine => L-Tryptophan. L-Serine + Indoleglycerol phosphate <=> L-Tryptophan + D-Glyceraldehyde 3-phosphate + H2O (R02722, EC 4.2.1.20). Catalysed by tryptophan synthase alpha chain: trpA (QNA09_12540); tryptophan synthase beta chain: trpB (QNA09_12545); tryptophan synthase beta chain: QNA09_06400.
- D-Glycerate => 2-Phospho-D-glycerate. D-Glycerate + ATP <=> 2-Phospho-D-glycerate + ADP (R08572, EC 2.7.1.165). Catalysed by glycerate 2-kinase: QNA09_06475.
- 2-Phospho-D-glycerate <=> 3-Phospho-D-glycerate (R01518, EC 5.4.2.11). Catalysed by 2,3-bisphosphoglycerate-dependent phosphoglycerate mutase: QNA09_17000.

Name of this pathway: Glycine, serine and threonine metabolism - Rhodococcus sp. AH-ZY2
KEGG pathway rhoy00260
Class: Metabolism > Amino acid metabolism

Serine is derived from 3-phospho-D-glycerate, an intermediate of glycolysis, and glycine is derived from serine. Threonine is an essential amino acid, which animals cannot synthesize. In bacteria and plants, threonine is derived from aspartate.

Modules complete in this genome:
- Serine biosynthesis, glycerate-3P => serine (M00020)
- Ectoine biosynthesis, aspartate => ectoine (M00033)
- Cysteine biosynthesis, homocysteine + serine => cysteine (M00338)
- Threonine biosynthesis, aspartate => homoserine => threonine (M00018)
- Glycine cleavage system (M00621)
